Pathway: Acarbose and validamycin biosynthesis - Stenotrophomonas sp. Pemsol
KEGG pathway steo00525
Organism: Stenotrophomonas sp. Pemsol (Prokaryotes > Bacteria > other Gammaproteobacteria > Stenotrophomonas)
The steps and any description are KEGG's general ones. This genome's genes are matched to them by orthology.
Only part of this genome's gene assignments is listed here.
Class: Metabolism > Biosynthesis of other secondary metabolites

Reactions
- D-Glucose 1-phosphate => dTDP-glucose. dTTP + D-Glucose 1-phosphate <=> Diphosphate + dTDP-glucose (R02328, EC 2.7.7.24). Catalysed by glucose-1-phosphate thymidylyltransferase: rfbA (PEM_01045).
- dTDP-glucose => dTDP-4-oxo-6-deoxy-D-glucose. dTDP-glucose <=> dTDP-4-oxo-6-deoxy-D-glucose + H2O (R06513, EC 4.2.1.46). Catalysed by dTDP-glucose 4,6-dehydratase: rfbB (PEM_01040).
